Path2Models BMID000000140661: Tropane, piperidine and pyridine alkaloid biosynthesis
Organism: Acinetobacter baumannii (strain SDF)
2 reactions and 4 genes.
The model assigns no subsystems; reactions are grouped by the KEGG pathway of their KEGG reaction, so a group may be only a fragment of its pathway. Arrows are two-way because the pipeline did not curate directions.

- 2-oxoglutarate + L-phenylalanine <-> keto-phenylpyruvate + L-glutamate in the intracellular. L-Phenylalanine:2-oxoglutarate aminotransferase (EC 2.6.1.1, 2.6.1.24, 2.6.1.42, 2.6.1.5, 2.6.1.57, 2.6.1.58, 2.6.1.60, 2.6.1.7, 2.6.1.9), encoded by ABSDF0089 or ABSDF2838 or ABSDF0966 or MetaCyc_GCL9_2897_MONOMER.
- pyruvate + L-phenylalanine <-> keto-phenylpyruvate + L-alanine zwitterion in the intracellular. L-phenylalanine:pyruvate aminotransferase (EC 2.6.1.58), encoded by ABSDF0089 or ABSDF0966 or ABSDF2838.